Pathway: Aminobenzoate degradation - Microbacterium sp. Clip185
KEGG pathway mcli00627
Organism: Microbacterium sp. Clip185 (Prokaryotes > Bacteria > Actinomycetota > Microbacterium)
Genes are placed on KEGG's reference pathway by orthology. The organism may not use every step.
Only part of this genome's gene assignments is listed here.
Class: Metabolism > Xenobiotics biodegradation and metabolism

[Reactions]
  Vanillate => 3,4-Dihydroxybenzoate. Vanillate + Tetrahydrofolate <=> 3,4-Dihydroxybenzoate + 5-Methyltetrahydrofolate (R10136, EC 2.1.1.341). Catalysed by vanillate/3-O-methylgallate O-demethylase: PQV94_01160.
  3-O-Methylgallate => Gallate. 3-O-Methylgallate + Tetrahydrofolate <=> Gallate + 5-Methyltetrahydrofolate (R09271, EC 2.1.1.341). Catalysed by vanillate/3-O-methylgallate O-demethylase: PQV94_01160.
